Tetracycline biosynthesis in Sanguibacter keddieii (strain ATCC 51767 / DSM 10542 / NCFB 3025 / ST-74)
Subsystem of Path2Models BMID000000141078, a genome-scale metabolic model of Sanguibacter keddieii (strain ATCC 51767 / DSM 10542 / NCFB 3025 / ST-74). It holds 1 reaction and 1 gene.
The model assigns no subsystems; reactions are grouped by the KEGG pathway of their KEGG reaction, so a group may be only a fragment of its pathway. Arrows are two-way because the pipeline did not curate directions.

- H(+) + malonyl-CoA(5-) + ADP + phosphate <-> acetyl-CoA(4-) + ATP + bicarbonate in the intracellular. Acetyl-CoA:carbon-dioxide ligase (ADP-forming) (EC 6.4.1.2), encoded by Sked_25500. KEGG R00742.